filtered-Reactions.tbl (DriesClose/Validation-PaRMMoSaHN): L-tryptophan degradation X (mammalian, via tryptamine)
Organism: an organism or community that the file does not name
43 reactions and 2 genes.

- H2O + NADP + 2,5-Dioxopentanoate <=> 2 H+ + 2-Oxoglutarate + NADPH in the cytosol. 2,5-dioxopentanoate:NADP+ 5-oxidoreductase (EC 1.2.1.3, 1.1.1.70), encoded by MAHDIM_12250. KEGG R00264; MetaNetX MNXR106443.
- H2O + NAD + Acetaldehyde => 2 H+ + NADH + Acetate in the cytosol. Acetaldehyde:NAD+ oxidoreductase (EC 1.2.1.3, 1.1.1.70), encoded by MAHDIM_12250. KEGG R00710; MetaNetX MNXR95749.
- 2 H+ + NADH + beta-Alanine <=> H2O + NAD + 3-Aminopropanal in the cytosol. 3-aminopropanal:NAD+ oxidoreductase (EC 1.2.1.3, 1.1.1.70), encoded by MAHDIM_12250. KEGG R00904; MetaNetX MNXR95748.
- H2O + NAD + D-Glyceraldehyde => 2 H+ + NADH + Glycerate in the cytosol. D-Glyceraldehyde:NAD+ oxidoreductase (EC 1.2.1.3, 1.1.1.70), encoded by MAHDIM_12250. KEGG R01752; MetaNetX MNXR100310.
- H2O + NADP + 4-Aminobutanal => 2 H+ + NADPH + GABA in the cytosol. 4-Aminobutyraldehyde:NAD+ oxidoreductase (EC 1.2.1.3, 1.1.1.70), encoded by MAHDIM_12250. KEGG R01986; MetaNetX MNXR94991.
- H2O + O2 + Tryptamine => NH3 + H2O2 + Indoleacetaldehyde in the cytosol. Tryptamine:oxygen oxidoreductase(deaminating)(flavin-containing) (EC 1.4.3.4, 1.4.3.9), encoded by MAHDIM_01715. KEGG R02173; MetaNetX MNXR104952.
- H2O + NAD + Indoleacetaldehyde <=> 2 H+ + NADH + Indoleacetate in the cytosol. Indole-3-acetaldehyde:NAD+ oxidoreductase (EC 1.2.1.3, 1.1.1.70), encoded by MAHDIM_12250. KEGG R02678; MetaNetX MNXR95744.
- NADP + Tryptophol <=> H+ + NADPH + Indoleacetaldehyde in the cytosol. indole-3-ethanol:NADP+ oxidoreductase (EC 1.1.1.2), encoded by MAHDIM_12250. KEGG R02680; MetaNetX MNXR107662.
- H2O + O2 + Tyramine => NH3 + H2O2 + 4-Hydroxyphenylacetaldehyde in the cytosol. Tyramine:oxygen oxidoreductase(deaminating)(flavin-containing) (EC 1.4.3.4, 1.4.3.9), encoded by MAHDIM_01715. KEGG R02382; MetaNetX MNXR104996.
- H2O + O2 + Aminoacetone => NH3 + H2O2 + 2-Oxopropanal in the cytosol. Aminoacetone:oxygen oxidoreductase(deaminating)(flavin-containing) (EC 1.4.3.4, 1.4.3.9), encoded by MAHDIM_01715. KEGG R02529; MetaNetX MNXR95149.
- H2O + NAD + 2-Oxopropanal => 2 H+ + Pyruvate + NADH in the cytosol. ALDEHYDE DEHYDROGENASE (EC 1.2.1.3, 1.1.1.70), encoded by MAHDIM_12250.
- H2O + O2 + Arterenol => NH3 + H2O2 + 3,4-Dihydroxymandelaldehyde in the cytosol. 4-[(1R)-2-Amino-1-hydroxyethyl]-1,2-benzenediol:oxygen oxidoreductase(deaminating)(flavin-containing) (EC 1.4.3.4, 1.4.3.9), encoded by MAHDIM_01715. KEGG R02532; MetaNetX MNXR94988.
- H2O + NAD + 3,4-Dihydroxymandelaldehyde <=> 2 H+ + NADH + Dihydroxymandelic acid in the cytosol. 3,4-Dihydroxymandelaldehyde:NAD+ oxidoreductase (EC 1.2.1.3, 1.1.1.70), encoded by MAHDIM_12250. KEGG R04882; MetaNetX MNXR109188.
- H2O + NAD + 4-Aminobutanal => 2 H+ + NADH + GABA in the cytosol. 4-aminobutanal:NAD+ 1-oxidoreductase (EC 1.2.1.3, 1.1.1.70), encoded by MAHDIM_12250. KEGG R02549; MetaNetX MNXR95191.
- H2O + O2 + Phenethylamine => NH3 + H2O2 + alpha-Tolualdehyde in the cytosol. Phenethylamine:oxygen oxidoreductase (deaminating) (EC 1.4.3.4, 1.4.3.9), encoded by MAHDIM_01715. KEGG R02613; MetaNetX MNXR102461.
- H2O + O2 + Serotonin => NH3 + H2O2 + 5-Hydroxyindoleacetaldehyde in the cytosol. 5-Hydroxytryptamine:oxygen oxidoreductase(deaminating)(flavin-containing) (EC 1.4.3.4, 1.4.3.9), encoded by MAHDIM_01715. KEGG R02908; MetaNetX MNXR95082.
- H2O + NAD + 5-Hydroxyindoleacetaldehyde <=> 2 H+ + NADH + 5-Hydroxyindoleacetate in the cytosol. 5-Hydroxyindoleacetaldehyde:NAD+ oxidoreductase (EC 1.2.1.3, 1.1.1.70), encoded by MAHDIM_12250. KEGG R04903; MetaNetX MNXR109205.
- H2O + O2 + L-Adrenaline => H2O2 + Methanamine + 3,4-Dihydroxymandelaldehyde in the cytosol. 4-[(1R)-1-Hydroxy-2-(methylamino)ethyl]-1,2-benzenediol:oxygen oxidoreductase(deaminating)(flavin-containing) (EC 1.4.3.4, 1.4.3.9), encoded by MAHDIM_01715. KEGG R02919; MetaNetX MNXR107825.
- H2O + NAD + 2-Propyn-1-al <=> 2 H+ + NADH + Propynoate in the cytosol. 2-Propyn-1-al:NAD+ oxidoreductase (EC 1.2.1.3, 1.1.1.70), encoded by MAHDIM_12250. KEGG R02940; MetaNetX MNXR107839.
- 2 H2O + NAD + Glucurone => 3 H+ + NADH + D-Glucarate in the cytosol. D-Glucuronolactone:NAD+ oxidoreductase (EC 1.2.1.3, 1.1.1.70), encoded by MAHDIM_12250. KEGG R02957; MetaNetX MNXR95753.
- H2O + NAD + 4-Trimethylammoniobutanal <=> 2 H+ + NADH + gamma-butyrobetaine in the cytosol. 4-Trimethylammoniobutanal:NAD+ 1-oxidoreductase (EC 1.2.1.3, 1.1.1.70), encoded by MAHDIM_12250. KEGG R03283; MetaNetX MNXR108074.
- H2O + NAD + 3-Oxo-2-methylpropanoate <=> 2 H+ + NADH + Methylmalonate in the cytosol. (S)-Methylmalonate semialdehyde:NAD+ oxidoreductase (EC 1.2.1.3, 1.1.1.70), encoded by MAHDIM_12250.
- H2O + O2 + N-Acetylputrescine => NH3 + H2O2 + N4-Acetylaminobutanal in the cytosol. N-Acetylputrescine:oxygen oxidoreductase(deaminating)(flavin-containing) (EC 1.4.3.4, 1.4.3.9), encoded by MAHDIM_01715. KEGG R04025; MetaNetX MNXR95900.
- H2O + NAD + N4-Acetylaminobutanal <=> 2 H+ + NADH + 4-Acetamidobutanoate in the cytosol. N4-Acetylaminobutanal:NAD+ oxidoreductase (EC 1.2.1.3, 1.1.1.70), encoded by MAHDIM_12250. KEGG R05050; MetaNetX MNXR101805.
- H2O + NAD + Imidazole acetaldehyde <=> 2 H+ + NADH + 4-Imidazoleacetate in the cytosol. Imidazole acetaldehyde:NAD+ oxidoreductase (EC 1.2.1.3, 1.1.1.70), encoded by MAHDIM_12250. KEGG R04065; MetaNetX MNXR95745.
- H2O + O2 + Dopamine => NH3 + H2O2 + Protocatechuatealdehyde in the cytosol. 4-(2-Aminoethyl)-1,2-benzenediol:oxygen oxidoreductase(deaminating)(flavin-containing) (EC 1.4.3.4, 1.4.3.9), encoded by MAHDIM_01715. KEGG R04300; MetaNetX MNXR94989.
- H2O + NAD + Protocatechuatealdehyde <=> 2 H+ + NADH + Homoprotocatechuate in the cytosol. 3,4-Dihydroxyphenylacetaldehyde:NAD+ oxidoreductase (EC 1.2.1.3, 1.1.1.70), encoded by MAHDIM_12250. KEGG R03300; MetaNetX MNXR94831.
- H2O + NAD + 3alpha,7alpha-Dihydroxy-5beta-cholestan-26-al <=> 2 H+ + NADH + 3alpha,7alpha-Dihydroxy-5beta-cholestanate in the cytosol. 3alpha,7alpha-Dihydroxy-5beta-cholestan-26-al:NAD+ oxidoreductase (EC 1.2.1.3, 1.1.1.70), encoded by MAHDIM_12250. KEGG R04506; MetaNetX MNXR108934.
- H2O + O2 + 3-Methylhistamine => NH3 + H2O2 + Methylimidazoleacetaldehyde in the cytosol. N-Methylhistamine:oxygen oxidoreductase (deaminating) (copper-containing) (EC 1.4.3.4, 1.4.3.9), encoded by MAHDIM_01715. KEGG R04674; MetaNetX MNXR109037.
- H2O + O2 + 3-Methoxytyramine => NH3 + H2O2 + 3-Methoxy-4-hydroxyphenylacetaldehyde in the cytosol. 3-Methoxytyramine:oxygen oxidoreductase (deaminating) (copper-containing) (EC 1.4.3.4, 1.4.3.9), encoded by MAHDIM_01715. KEGG R04890; MetaNetX MNXR94931.
- H2O + O2 + L-Normetanephrine => NH3 + H2O2 + 3-Methoxy-4-hydroxyphenylglycolaldehyde in the cytosol. L-Normetanephrine:oxygen oxidoreductase (deaminating) (copper-containing) (EC 1.4.3.4, 1.4.3.9), encoded by MAHDIM_01715. KEGG R04893; MetaNetX MNXR109198.
- H2O + NAD + 3-Methoxy-4-hydroxyphenylglycolaldehyde <=> 2 H+ + NADH + Vanillylmandelic acid in the cytosol. 3-Methoxy-4-hydroxyphenylglycolaldehyde:NAD+ oxidoreductase (EC 1.2.1.3, 1.1.1.70), encoded by MAHDIM_12250. KEGG R04891; MetaNetX MNXR109196.
- H2O + O2 + L-Metanephrine => H2O2 + Methanamine + 3-Methoxy-4-hydroxyphenylglycolaldehyde in the cytosol. L-Metanephrine:oxygen oxidoreductase (deaminating) (flavin-containing) (EC 1.4.3.4, 1.4.3.9), encoded by MAHDIM_01715. KEGG R04894; MetaNetX MNXR109199.
- O2 + 3-Hydroxykynurenamine => NH3 + H2O2 + Quinoline-4,8-diol in the cytosol. 3-Hydroxykynurenamine:oxygen oxidoreductase(deaminating)(flavin-containing) (EC 1.4.3.4, 1.4.3.9), encoded by MAHDIM_01715. KEGG R04907; MetaNetX MNXR94907.
- O2 + 5-Hydroxykynurenamine => NH3 + H2O2 + Quinoline-4,6-diol in the cytosol. 5-Hydroxykynurenamine:oxygen oxidoreductase(deaminating)(flavin-containing) (EC 1.4.3.4, 1.4.3.9), encoded by MAHDIM_01715.
- H2O + NAD + 2-Chloroethanal <=> 2 H+ + NADH + Chloroacetic acid in the cytosol. Chloroacetaldehyde:NAD+ oxidoreductase (EC 1.2.1.3, 1.1.1.70), encoded by MAHDIM_12250. KEGG R05286; MetaNetX MNXR109457.
- H2O + NAD + Perillaldehyde <=> 2 H+ + NADH + Perillic acid in the cytosol. Aldehyde:NAD+ oxidoreductase (EC 1.2.1.3, 1.1.1.70), encoded by MAHDIM_12250. KEGG R06366; MetaNetX MNXR110183.
- H2O + NAD + octanal <=> 2 H+ + NADH + octanoate in the cytosol. 1-octanal dehydrogenase (NAD+) (EC 1.2.1.3, 1.1.1.70), encoded by MAHDIM_12250. MetaNetX MNXR95760.
- H2O + O2 + Didemethylcitalopram => NH3 + H2O2 + Citalopram aldehyde in the cytosol. didemethylcitalopram:oxygen oxidoreductase(deaminating)(flavin-containing) (EC 1.4.3.4, 1.4.3.9), encoded by MAHDIM_01715. KEGG R08348; MetaNetX MNXR97217.
- H2O + O2 + Citalopram => H2O2 + Citalopram aldehyde + (CH3)2NH in the cytosol. Citalopram:oxygen oxidoreductase(deaminating)(flavin-containing) (EC 1.4.3.4, 1.4.3.9), encoded by MAHDIM_01715. KEGG R08346; MetaNetX MNXR111897.
- H2O + O2 + Demethylcitalopram => H2O2 + Methanamine + Citalopram aldehyde in the cytosol. Demethylcitalopram:oxygen oxidoreductase(deaminating)(flavin-containing) (EC 1.4.3.4, 1.4.3.9), encoded by MAHDIM_01715. KEGG R08347; MetaNetX MNXR111898.
- H2O + NADP + Acetaldehyde => 2 H+ + NADPH + Acetate in the cytosol. aldehyde dehydrogenase, putative / antiquitin, putative (EC 1.2.1.3, 1.1.1.70), encoded by MAHDIM_12250.
- H2O + NAD + 3-Butyn-1-al <=> 2 H+ + NADH + 3-Butynoate in the cytosol. 3-Butyn-1-al:NAD+ oxidoreductase (EC 1.2.1.3, 1.1.1.70), encoded by MAHDIM_12250.